TETRAHYDROBIOPTERIN METABOLISM in an organism or community that the file does not name
Subsystem of Skeletal Muscle ['T1(81375)'] (ACabbia/tissueModels-distance), a genome-scale metabolic model of an organism or community that the file does not name. It holds 5 reactions and 5 genes.
The model file names no subsystems; reactions are grouped by the subsystem or pathway that their identifiers have in BiGG, VMH, KEGG or MetaCyc, so a group may be only a fragment of its pathway.

reaction | equation | compartment | EC | gene rule | PMID
RE0830 | 4a-hydroxytetrahydrobiopterin <=> 7,8-dihydrobiopterin + H2O | nucleus | - | HGNC:24474 or HGNC:8646 | -
RE2660 | O2-4a-cyclic-tetrahydrobiopterin <=> 7,8-dihydrobiopterin | nucleus | - | HGNC:24474 or HGNC:8646 | -
RE1709 | 4a-hydroxytetrahydrobiopterin <=> O2-4a-cyclic-tetrahydrobiopterin + H2O | nucleus | - | HGNC:24474 or HGNC:8646 | -
NADPH:6,7-dihydropteridine oxidoreductase Folate biosynthesis EC:1.5.1.34 | 6,7-dihydrobiopterin + H+ + NADPH(4-) => NADP(3-) + 5,6,7,8-tetrahydrobiopterin | cytoplasm | - | HGNC:9752 | -
L-Tryptophan,tetrahydrobiopterin:oxygen oxidoreductase (5-hydroxylating) Tryptophan metabolism EC:1.14.16.4 | dioxygen + 5,6,7,8-tetrahydrobiopterin + L-tryptophan <=> 5-hydroxy-L-tryptophan + 6,7-dihydrobiopterin + H2O | cytoplasm | - | HGNC:12008 or HGNC:20692 | -